226185.9 (emmamglass/PATHGENN): Pyruvate metabolism
Organism: Enterococcus faecalis V583
12 reactions and 23 genes.
The model file names no subsystems; reactions are grouped by the subsystem or pathway that their identifiers have in BiGG, VMH, KEGG or MetaCyc, so a group may be only a fragment of its pathway.
Identifiers like efa:EF1140 are KEGG genes, often of other species, which seem to stand in for this genome's matching genes.

1. (R)-S-Lactoylglutathione methylglyoxal-lyase (isomerizing), EC 4.4.1.5
   (R)-S-Lactoylglutathione ⇌ GSH + 2-Oxopropanal  (cytosol)
   Genes: efa:EF1140 or xfu:XFF4834R_chr33400 or efs:EFS1_0589 or min:Minf_1837 or efi:OG1RF_11568

2. Glyoxalase Ii, EC 3.1.2.6
   H2O + (R)-S-Lactoylglutathione ⇌ GSH + H+ + D-Lactate  (cytosol)
   Genes: myg:ASO20_01050 or nmg:Nmag_0463 or bcb:BCB4264_A4375 or phx:KGNDJEFE_00345 or efa:EF2432 or crn:CAR_c00380

3. D-Lactate Dehydrogenase, EC 1.1.1.28
   NAD + D-Lactate ⇌ NADH + Pyruvate + H+  (cytosol)
   Genes: cac:CA_C1543

4. Pyruvate Formate Lyase, EC 2.3.1.54
   CoA + Pyruvate ⇌ Acetyl-CoA + Formate  (cytosol)
   Genes: efa:EF1613

5. Acetyl Adenylate:Coa Acetyltransferase, EC 6.2.1.1
   CoA + Acetyl adenylate ⇌ AMP + Acetyl-CoA + H+  (cytosol)
   Genes: llm:llmg_0627 or msv:Mesil_1587

6. Ppdk, EC 2.7.9.1
   ATP + Phosphate + Pyruvate → PPi + AMP + Phosphoenolpyruvate + 2 H+  (cytosol)
   Genes: efa:EF1024

7. NTP:pyruvate O2-phosphotransferase, EC 2.7.1.40
   NTP + Pyruvate ⇌ NDP + Phosphoenolpyruvate + H+  (cytosol)
   Genes: efa:EF1046

8. 'malic' enzyme, EC 1.1.1.38, 1.1.1.39
   L-Malate + NAD ⇌ NADH + CO2 + Pyruvate  (cytosol)
   Genes: efa:EF3316 or efa:EF1206

9. D-Lactaldehyde Dehydrogenase, EC 1.1.1.21, 1.1.1.78, 1.1.1.79
   D-Lactaldehyde + NAD ⇌ NADH + H+ + 2-Oxopropanal  (cytosol)
   Genes: baci:B1NLA3E_11100

10. Oxaloacetate Carboxy-Lyase (Pyruvate-Forming), EC 1.1.1.38, 1.1.1.40, 4.1.1.112
   Oxaloacetate + H+ → CO2 + Pyruvate  (cytosol)
   Genes: efa:EF3317 or mec:Q7C_232

11. Acylphosphatase, EC 3.6.1.7
   H2O + Acetylphosphate → Phosphate + Acetate + H+  (cytosol)
   Genes: efa:EF2401

12. ATP:acetate adenylyltransferase, EC 6.2.1.1
   ATP + Acetate → Acetyl adenylate + PPi  (cytosol)
   Genes: llm:llmg_0627 or msv:Mesil_1587